Pathway: beta-Lactam resistance - Staphylococcus xylosus C2a
KEGG pathway sxo01501
Organism: Staphylococcus xylosus C2a (Prokaryotes > Bacteria > Bacilli > Staphylococcus)
Derived from the reference map by orthology, which does not show that the pathway is active here.
Class: Human Diseases > Drug resistance: antimicrobial

## Interactions and regulation (reference wiring, genes placed by orthology)
* Key: -> activation, -| inhibition, => induced expression, =| repressed expression, --- binding, -+- dissociation, ..> indirect effect, -/- lost interaction, ... state change.
* blaZ -| beta-Lactam antibiotics
* beta-Lactam antibiotics -| pbp1; pbp2; pbp3; SXYL_02206 [abcA]
* beta-Lactam antibiotics -> oppA group (oppA, oppB, oppC, oppD, oppF) (indirect effect)
* oppA group -> SXYL_00446 [nagZ] (indirect effect)

## Genes
* SXYL_00446: Beta-N-acetylglucosaminidase/beta-glucosidase [K01207; EC 3.2.1.52]
* oppA (SXYL_01936): Oligopeptide ABC transporter, periplasmic oligopeptide-binding protein OppA [K15580]
* oppB (SXYL_01940): Oligopeptide transport system permease protein OppB [K15581]
* oppC (SXYL_01939): Oligopeptide ABC transporter, permease protein [K15582]
* oppD (SXYL_01938): Oligopeptide transport system ATP-binding protein OppD [K15583]
* oppF (SXYL_01937): Oligopeptide transport system ATP-binding protein OppF [K10823]
* blaZ (SXYL_02347): Beta-lactamase [K18766; EC 3.5.2.6]
* SXYL_02206: Putative ABC transporter ATP-binding protein [K18104; EC 7.6.2.2]
* pbp1 (SXYL_01707): Penicillin-binding protein 1 [K12552; EC 3.4.-.-]
* pbp3 (SXYL_01304): Penicillin-binding protein 3 [K12553; EC 3.4.-.-]
* pbp2 (SXYL_01399): Penicillin-binding protein 2 [K05366; EC 2.4.99.28, 3.4.16.4]
